AGORA2 Staphylococcus lugdunensis VCU139: Thiamine metabolism
Organism: Staphylococcus lugdunensis VCU139
13 reactions and 21 genes.

- 5-amino-1-(5-phospho-D-ribosyl)imidazole + H2O => 4-Amino-5-hydroxymethyl-2-methylpyrimidine + glycolaldehyde + 0.5 O2 + phosphate in the cytosol. 4-amino-5-hydroxymethyl-2-methylpyrimidine synthetase, encoded by SEVCU139_RS08895.
- 4-Amino-5-hydroxymethyl-2-methylpyrimidine + ATP => 4-Amino-2-methyl-5-phosphomethylpyrimidine + ADP + H+ in the cytosol. hydroxymethylpyrimidine kinase (ATP) (EC 2.7.1.49), encoded by SEVCU139_RS02355.
- 4-Amino-2-methyl-5-phosphomethylpyrimidine + ATP => 2-Methyl-4-amino-5-hydroxymethylpyrimidine diphosphate + ADP in the cytosol. phosphomethylpyrimidine kinase (EC 2.7.4.7), encoded by SEVCU139_RS02355.
- 2-Methyl-4-amino-5-hydroxymethylpyrimidine diphosphate + 4-Methyl-5-(2-phosphoethyl)-thiazole + H+ => Diphosphate + Thiamin monophosphate in the cytosol. thiamine-phosphate diphosphorylase (EC 2.5.1.3), encoded by SEVCU139_RS02345.
- ATP + Thiamin monophosphate => ADP + Thiamine diphosphate in the cytosol. thiamine-phosphate kinase (EC 2.7.4.16), encoded by SEVCU139_RS10460 or AL499_RS05465 [WP_002459879.1].
- H2O + Thiamine diphosphate => H+ + phosphate + Thiamin monophosphate in the cytosol. Thiamin Pyrophosphatase (EC 3.6.1.-, 3.6.1.15), encoded by AL499_RS02990 [WP_002459373.1].
- 5-amino-1-(5-phospho-D-ribosyl)imidazole + H2O + NAD+ => 4-Amino-2-methyl-5-phosphomethylpyrimidine + 2 Formate + 3 H+ + NADH in the cytosol. 4-amino-2-methyl-5-phosphomethylpyrimidine synthetase, no gene assigned.
- Glycine + O2 => Hydrogen peroxide + Iminoglycine in the cytosol. Glycine oxidase (EC 1.4.3.19), encoded by SEVCU139_RS05335 or thiO [WP_002492427.1].
- Glycine + H2O + O2 => glyoxylate + Hydrogen peroxide + Ammonium in the cytosol. Glycine oxidase (EC 1.4.3.19, 1.4.3.3), encoded by SEVCU139_RS05335 or thiO [WP_002492427.1].
- ATP + L-cysteine + 1-deoxy-D-xylulose 5-phosphate + L-tyrosine => 4-Hydroxy-benzyl alcohol + 4-Methyl-5-(2-phosphoethyl)-thiazole + L-alanine + AMP + CO2 + H2O + H+ + Diphosphate in the cytosol. thiazole phosphate synthesis, encoded by unknown genes and SEVCU139_RS05340 and (AL499_RS04280 [WP_002459625.1] or SEVCU139_RS09545 or AL499_RS00850 [WP_002492915.1]) and (SEVCU139_RS08415 or SEVCU139_RS05350) and SEVCU139_RS05345.
- ATP + Thiamin => AMP + H+ + Thiamine diphosphate in the cytosol. Thiamin Pyrophosphokinase (Ec 2.7.6.2), encoded by SEVCU139_RS09810.
- H2O + Thiamin => 4-Amino-5-hydroxymethyl-2-methylpyrimidine + 4-Methyl-5-(2-hydroxyethyl)-thiazole + H+ in the cytosol. thiaminase (EC 3.5.99.2), encoded by SEVCU139_RS02360 or (SEVCU139_RS06385 or nagB [WP_002460700.1]).
- 4-Methyl-5-(2-hydroxyethyl)-thiazole + ATP => 4-Methyl-5-(2-phosphoethyl)-thiazole + ADP + H+ in the cytosol. hydroxyethylthiazole kinase (EC 2.7.1.50), encoded by SEVCU139_RS02350 or thiM [WP_002492088.1].

Genes: SEVCU139_RS08895, SEVCU139_RS05335, thiO, SEVCU139_RS02350, thiM, SEVCU139_RS02355, AL499_RS02990, SEVCU139_RS05340, AL499_RS04280, SEVCU139_RS09545, AL499_RS00850, SEVCU139_RS08415, SEVCU139_RS05350, SEVCU139_RS05345, SEVCU139_RS09810, SEVCU139_RS02360, SEVCU139_RS06385, nagB, SEVCU139_RS10460, AL499_RS05465, SEVCU139_RS02345